AGORA2 Streptococcus mutans 8ID3, a genome-scale metabolic model of Streptococcus mutans 8ID3: subsystems with one or two reactions

1. 4-oxalocrotonate tautomerase, EC 5.3.2.6
   2-Hydroxymuconate ⇌ 4-Oxalocrotonate  (cytosol)
   Genes: SMU10_RS05600
2. 4-carboxymuconolactone decarboxylase, EC 4.1.1.44
   2-Carboxy-2,5-dihydro-5-oxofuran-2-acetate + proton → 5-Oxo-4,5-dihydrofuran-2-acetate + Carbon dioxide  (cytosol)
   Genes: (SMU10_RS06485 or WP_002263342.1) or WP_002262054.1
Subsystem: Benzoate degradation

1. 2-Isopentenyl-diphosphate:ATP delta2-isopentenyltransferase
   ATP + Dimethylallyl diphosphate + proton ⇌ Isopentenyladenosine-5-triphosphate + Diphosphate  (cytosol)
   Genes: folP [WP_002262833.1] or SMU10_RS07465
2. 2-Isopentenyl-diphosphate:ADP delta2-isopentenyltransferase
   ADP + Dimethylallyl diphosphate + proton ⇌ Isopnetenyladenosine-5-diphosphate + Diphosphate  (cytosol)
   Genes: SMU10_RS07465 or folP [WP_002262833.1]
Subsystem: Zeatin biosynthesis

1. 4-Nitrophenyl phosphate phosphohydrolase, EC 3.1.3.1, 3.1.3.2, 3.1.3.41
   4-nitrophenyl phosphate(2-) + Water → proton + hydrogenphosphate + 4-Hydroxynitrobenzene, p-Nitrophenol  (cytosol)
   Genes: WP_002261929.1
2. Acylamide aminohydrolase, EC 3.5.1.4
   Benzamide + Water → benzoate + Ammonium  (cytosol)
   Genes: SMU10_RS04735
Subsystem: Aminobenzoate degradation

1. Acetyl-CoA:cortisol O-acetyltransferase
   Acetyl-CoA + cortisol ⇌ Coenzyme A + Hydrocortisone acetate  (cytosol)
   Genes: cysE [WP_002263005.1]
Subsystem: Steroid metabolism

1. L-ascorbate 6-phosphate lactonase, EC 3.1.1.-
   L-ascorbate-6-phosphate + Water → 3-keto-L-gulonate-6-phosphate + proton  (cytosol)
   Genes: SMU10_RS04175
2. galactarate dehydratase, EC 4.2.1.42
   D-Galactarate → 5-Dehydro-4-deoxy-D-glucarate + Water  (cytosol)
   Genes: SMU10_RS03935 or WP_002263087.1
Subsystem: Ascorbate and aldarate metabolism

1. biuret amidohydrolase
   Biuret + Water ⇌ Allophanate + Ammonium  (cytosol)
   Genes: SMU10_RS02060 or WP_002263599.1
2. Biuret amidohydrolase
   Biuret + Water + proton ⇌ Carbon dioxide + Ammonium + Urea  (cytosol)
   Genes: WP_002263599.1 or SMU10_RS02060
Subsystem: Atrazine degradation

1. (3S)-citryl-CoA oxaloacetate-lyase (acetyl-CoA-forming)
   (3S)-Citryl-CoA ⇌ Acetyl-CoA + proton + Oxaloacetate  (cytosol)
   Genes: WP_002262547.1
2. methyloxaloacetate carboxy-lyase (2-oxobutanoate-forming)
   2-Oxobutanoate + Carbon dioxide ⇌ proton + Methyloxaloacetate  (cytosol)
   Genes: SMU10_RS02665 or WP_019319385.1
Subsystem: C5-branched dibasic acid metabolism

1. 4-Carboxymethyl-4-methylbut-2-en-1,4-olide methylmutase
   4-Methylmuconolactone ⇌ 3-Methylmuconolactone  (cytosol)
   Genes: WP_002263390.1
Subsystem: Toluene degradation

1. Cytidine Deaminase (Gemcitabine)
   Gemcitabine + Water + proton → 2,2-Difluorodeoxyuridine + Ammonium  (cytosol)
   Genes: 857153.3.768.peg
Subsystem: Drug metabolism

1. formaldehyde dehydrogenase, EC 1.1.1, 1.1.1.284
   hydroxymethylglutathione + Nicotinamide adenine dinucleotide ⇌ S-formylglutathionate(1-) + proton + Nicotinamide adenine dinucleotide - reduced  (cytosol)
   Genes: WP_002263486.1 or SMU10_RS00725
2. S-(hydroxymethyl)glutathione:NADP+ oxidoreductase, EC 1.1.1.284
   S-(hydroxymethyl)glutathione(1-) + Nicotinamide adenine dinucleotide phosphate ⇌ S-formylglutathionate(1-) + proton + Nicotinamide adenine dinucleotide phosphate - reduced  (cytosol)
   Genes: WP_002263486.1 or SMU10_RS00725
Subsystem: Methane metabolism

1. Glycodeoxycholate hydrolysis by bile salt hydrolase (EC 3.5.1.24)
   Glycodeoxycholic Acid + Water → deoxycholic acid + Glycine + proton  (extracellular space)
   Genes: WP_019322886.1 or WP_002263319.1 or SMU10_RS06455
2. Taurodeoxycholate hydrolysis by bile salt hydrolase (EC 3.5.1.24)
   Water + Taurodeoxycholic acid → deoxycholic acid + Taurine  (extracellular space)
   Genes: WP_019322886.1 or SMU10_RS06455 or WP_002263319.1
Subsystem: Bile acid metabolism

1. glutamyl-tRNA reductase, EC 1.2.1.70
   L-Glutamyl-tRNA(Glu) + proton + Nicotinamide adenine dinucleotide phosphate - reduced → L-Glutamate 1-semialdehyde + Nicotinamide adenine dinucleotide phosphate + tRNA (Glu)  (cytosol)
2. Glutamyl-tRNA synthetase, EC 6.1.1.17
   ATP + L-glutamate + tRNA (Glu) → AMP + L-Glutamyl-tRNA(Glu) + Diphosphate  (cytosol)
   Genes: SMU10_RS06745
Subsystem: tRNA Charging

1. geranial:NAD+ oxidoreductase
   Water + Nicotinamide adenine dinucleotide + trans-Citral ⇌ Geranic acid + 2 proton + Nicotinamide adenine dinucleotide - reduced  (cytosol)
   Genes: SMU10_RS07545 or I6L88_RS04405 [WP_002263802.1]
Subsystem: Geraniol degradation

1. isochorismatase, EC 3.3.2.1
   Water + Isochorismate → 2,3-Dihydro-2,3-dihydroxybenzoate + Pyruvate  (cytosol)
   Genes: WP_002262521.1 or I6L88_RS00675 [WP_002263473.1]
Subsystem: Biosynthesis of siderophore group nonribosomal peptides

1. [Protein]-L-serine epimerase
   Protein serine ⇌ [Protein]-D-serine  (cytosol)
   Genes: WP_002262556.1 or SMU10_RS01035
2. ATP:protein-L-histidine N(pi)-phosphotransferase
   ATP + Protein histidine → ADP + proton + Protein N-pros-phosphohistidine  (cytosol)
   Genes: SMU10_RS02980 or WP_002263147.1 or SMU10_RS09145 or I6L88_RS00060 [WP_002263443.1]
Subsystem: Histone phosphorylation

1. cis-2-Methyl-5-isopropylhexa-2,5-dienal dehydrogenase
   cis-2-Methyl-5-isopropylhexa-2,5-dienal + Water + Nicotinamide adenine dinucleotide ⇌ cis-2-Methyl-5-isopropylhexa-2,5-dienoic acid + 2 proton + Nicotinamide adenine dinucleotide - reduced  (cytosol)
   Genes: SMU10_RS07545 or I6L88_RS04405 [WP_002263802.1]
2. trans-2-Methyl-5-isopropylhexa-2,5-dienal dehydrogenase
   Water + Nicotinamide adenine dinucleotide + trans-2-Methyl-5-isopropylhexa-2,5-dienal ⇌ 2 proton + Nicotinamide adenine dinucleotide - reduced + trans-2-Methyl-5-isopropylhexa-2,5-dienoic acid  (cytosol)
   Genes: I6L88_RS04405 [WP_002263802.1] or SMU10_RS07545
Subsystem: Limonene and pinene degradation

1. N-Methyl-2-oxoglutaramate methylamidohydrolase
   Water + N-Methyl-2-oxoglutaramate ⇌ 2-Oxoglutarate + methylammonium  (cytosol)
   Genes: WP_002263274.1 or SMU10_RS0109275
Subsystem: Primary amine metabolism

1. (Z)-phenylacetaldehyde-oxime hydro-lyase
   (Z)-Phenylacetaldehyde oxime ⇌ Benzyl cyanide + Water  (cytosol)
   Genes: WP_002263464.1 or SMU10_RS05855
Subsystem: Cyanoamino acid metabolism

1. Inorganic Diphosphatase, EC 3.6.1.1
   Water + Diphosphate → proton + 2 hydrogenphosphate  (cytosol)
   Genes: I6L88_RS01335 [WP_002262586.1] or SMU10_RS00895
Subsystem: Oxidative phosphorylation

1. Retinol Dehydrogenase (All-Trans), EC 1.1.1.1, 1.1.1.105
   Nicotinamide adenine dinucleotide + All-trans-Retinol ⇌ proton + Nicotinamide adenine dinucleotide - reduced + All-trans-Retinal  (cytosol)
   Genes: SMU10_RS04605 or SMU10_RS02045
2. Retinol Isomerase (11-Cis), EC 5.2.1.7
   All-trans-Retinol ⇌ 11-cis-retinol  (cytosol)
   Genes: tpiA [WP_002263313.1]
Subsystem: Vitamin A metabolism

1. RE1944, EC 2.3.1.65
   ATP + Lipoate ⇌ lipoyl-AMP(1-) + Diphosphate  (cytosol)
   Genes: SMU10_RS02115
Subsystem: Lipoate metabolism

1. Sedoheptulose 1,7-bisphosphate 1-phosphohydrolase
   Water + Sedoheptulose 1,7-bisphosphate → hydrogenphosphate + Sedoheptulose 7-phosphate  (cytosol)
   Genes: SMU10_RS03810
Subsystem: Carbon fixation in photosynthetic organisms

1. Se-Adenosylselenohomocysteine Hydrolase, EC 3.3.1.1
   Water + Se-Adenosylselenohomocysteine → Adenosine + Selenohomocysteine  (cytosol)
   Genes: I6L88_RS00675 [WP_002263473.1] or WP_002262521.1
Subsystem: Selenoamino acid metabolism

1. Superoxide Dismutase, EC 1.15.1.1
   2 proton + 2 superoxide → Hydrogen peroxide + O2  (cytosol)
   Genes: SMU10_RS08925
2. hydrogen peroxide reductase (thioredoxin), EC 1.11.1.7
   Hydrogen peroxide + Reduced thioredoxin → 2 Water + Oxidized thioredoxin  (cytosol)
   Genes: WP_002262179.1 or SMU10_RS04600
Subsystem: ROS detoxification

1. Hypotaurine:NAD+ Oxidoreductase
   Water + Hypotaurine + Nicotinamide adenine dinucleotide ⇌ proton + Nicotinamide adenine dinucleotide - reduced + Taurine  (cytosol)
   Genes: gorA [WP_002261988.1]
2. L-arginine:taurine amidinotransferase
   L-arginine + Taurine ⇌ Ornithine + Taurocyamine  (cytosol)
   Genes: SMU10_RS02385
Subsystem: Taurine and hypotaurine metabolism

1. triphosphoribosyl-dephospho-CoA synthase
   ATP + Dephospho-CoA + proton ⇌ Adenine + 2-(5-triphosphoribosyl)-3-dephospho-CoA  (cytosol)
   Genes: upp [WP_002262598.1] or WP_002263708.1 or SMU10_RS03660 or SMU10_RS00835
Subsystem: Others

1. ATP:Pantothenate 4-Phosphotransferase, EC 2.7.1.33
   N-[(R)-pantothenoyl]-L-cysteinate + ATP ⇌ N-((R)-4-Phosphopantothenoyl)-L-cysteine + ADP + proton  (cytosol)
   Genes: SMU10_RS05425
Subsystem: CoA catabolism

1. Alcohol Dehydrogenase Bile Acid Biosynthesis
   Nicotinamide adenine dinucleotide + 5beta-cholestane-3alpha,7alpha,26-triol ⇌ proton + Nicotinamide adenine dinucleotide - reduced + 3alpha,7alpha-dihydroxy-5beta-cholestan-26-al  (cytosol)
   Genes: SMU10_RS04605 or SMU10_RS02045
Subsystem: Bile acid synthesis